Coproplasma_avistercoris_corn_gapFilled_adapted (ParkinsonLab/Chicken_microbiome): L-asparagine biosynthesis I
Organism: an organism or community that the file does not name
3 reactions and 4 genes.

- H2O + L-Glutamine → L-Glutamate + NH3 in the cytosol. L-Glutamine amidohydrolase (EC 6.3.5.5, 2.7.2.9), encoded by k141_511_2209_5358 and k141_511_1143_2204 and k141_638_5808_7274. KEGG R00256; MetaNetX MNXR100030.
- ATP + NH3 + L-Aspartate → 2 H+ + AMP + PPi + L-Asparagine in the cytosol. L-Aspartate:ammonia ligase (AMP-forming) (EC 6.3.1.1), encoded by k141_479_4605_3637 or k141_638_5808_7274. KEGG R00483; MetaNetX MNXR96060.
- H2O + ATP + L-Glutamine + L-Aspartate → 2 H+ + AMP + L-Glutamate + PPi + L-Asparagine in the cytosol. L-aspartate:L-glutamine amido-ligase (AMP-forming) (EC 6.3.5.4), encoded by k141_638_5808_7274. KEGG R00578; MetaNetX MNXR96059.